Pyrimidine catabolism in Clostridium aceticum DSM 1496
Subsystem of EMBL GEMs Clostridium aceticum DSM 1496, a genome-scale metabolic model of Clostridium aceticum DSM 1496. It holds 3 reactions and 1 gene.
The model file names no subsystems; reactions are grouped by the subsystem or pathway that their identifiers have in BiGG, VMH, KEGG or MetaCyc, so a group may be only a fragment of its pathway.

- 5,6-dihydrouracil + H2O => H+ + N-Carbamoyl-beta-alanine in the cytosol. Dihydropyrimidinase (5,6-dihydrouracil) (EC 3.5.2.2), no gene assigned.
- 2 H+ + H2O + N-Carbamoyl-beta-alanine => Beta-Alanine + CO2 + Ammonium in the cytosol. B-ureidopropionase (EC 3.5.1.6), encoded by WP_052661441.1.
- 5,6-dihydrouracil + NADP+ <=> H+ + NADPH + Uracil in the cytosol. Dihydrouracil dehydrogenase (NADP) (EC 1.3.1.2), no gene assigned.